photorespiration in Arabidopsis thaliana
Subsystem of Arnold2014_M_Cntl (HAHerrmann/FluxSamplingCol0Fum2), a genome-scale metabolic model of Arabidopsis thaliana. It holds 11 reactions and 29 genes.

reaction | equation | compartment | EC | gene rule | PMID
RuBisCO | O2, oxygen + Ribulose 1,5-bisphosphate -> 3-Phosphoglycerate + 2-Phosphoglycolate + 2 H+, proton | chloroplast | 4.1.1.39 | 8*(rbcL [ATCG00490]) and 8*(RBCS1B [AT5G38430] or RBCS2B [AT5G38420] or RBCS1A [AT1G67090] or RBCS3B [AT5G38410]) | -
PGCA phosphorylase | H2O, water + 2-Phosphoglycolate -> Orthophosphate + Glycolate | chloroplast | 3.1.3.18 | PGLP1 [AT5G36700] or AT5G36790 or PGLP2 [AT5G47760] | -
Catalase | 2 Hydrogen peroxide -> 2 H2O, water + O2, oxygen | peroxisome | 1.11.1.6 | 4*(CAT3 [AT1G20620] or CAT1 [AT1G20630] or CAT2 [AT4G35090]) | -
GCA oxidase | Glycolate + O2, oxygen -> Glyoxylate + Hydrogen peroxide | peroxisome | 1.1.3.15 | GOX1 [AT3G14420] or GOX2 [AT3G14415] or HAOX2 [AT3G14150] or GOX3 [AT4G18360] | -
Mal dehydrogenase | Malate + NAD+ <-> NADH + H+, proton + Oxaloacetate | peroxisome | 1.1.1.37 | PMDH1 [AT2G22780] or PMDH2 [AT5G09660] | -
GCEA dehydrogenase | NADH + Hydroxypyruvate + H+, proton -> Glycerate + NAD+ | peroxisome | 1.1.1.29 | HPR [AT1G68010] | -
GCEA kinase | Glycerate + ATP -> H+, proton + ADP + 3-Phosphoglycerate | chloroplast | 2.7.1.31 | AT1G80380 | -
Gly dehydrogenase | Lipoylprotein + H+, proton + Glycine -> Aminomethyldihydrolipoylprotein + CO2, carbon dioxide | mitochondrion | 1.4.4.2 | 2*(GLDP1 [AT4G33010] or GLDP2 [AT2G26080]) | -
Aminomethyltransferase | 5,6,7,8-Tetrahydrofolate + Aminomethyldihydrolipoylprotein -> 5,10-Methylenetetrahydrofolate + Dihydrolipolprotein + Ammonia | mitochondrion | 2.1.2.10 | AT1G11860 | -
DHL dehydrogenase | Dihydrolipolprotein + NAD+ -> H+, proton + Lipoylprotein + NADH | mitochondrion | 1.8.1.4 | 2*(mtLPD1 [AT1G48030] or mtLPD2 [AT3G17240]) | -
Gly hydroxymethyltransferase | 5,10-Methylenetetrahydrofolate + Glycine + H2O, water <-> 5,6,7,8-Tetrahydrofolate + Serine | mitochondrion | 2.1.2.1 | 4*(SHM1 [AT4G37930] or SHM2 [AT5G26780]) | -

Genes: 8*, rbcL, RBCS1B, RBCS2B, RBCS1A, RBCS3B, PGLP1, AT5G36790, PGLP2, GOX1, GOX2, HAOX2, GOX3, 4*, CAT3, CAT1, CAT2, 2*, GLDP1, GLDP2, AT1G11860, mtLPD1, mtLPD2, SHM1, SHM2, HPR, PMDH1, PMDH2, AT1G80380